Microbial metabolism in diverse environments - Pungitius pungitius (ninespine stickleback) (part 1 of 2)
KEGG pathway ppug01120
Organism: Pungitius pungitius (ninespine stickleback) (Eukaryotes > Animals > Fishes > other Teleostei)
The steps and any description are KEGG's general ones. This genome's genes are matched to them by orthology.
Class: Pathway map

## Pentose phosphate pathway (Pentose phosphate cycle) (module M00004, complete in this genome)
Step 1: beta-D-Glucose 6-phosphate <=> D-Glucono-1,5-lactone 6-phosphate. beta-D-Glucose 6-phosphate + NADP+ <=> D-Glucono-1,5-lactone 6-phosphate + NADPH + H+ (R02736, EC 1.1.1.363, 1.1.1.49). Catalysed by glucose-6-phosphate 1-dehydrogenase: g6pd (119222083), 119223332. Alternatively: beta-D-Glucose 6-phosphate + NAD+ <=> D-Glucono-1,5-lactone 6-phosphate + NADH + H+ (R10907, EC 1.1.1.363). Catalysed by glucose-6-phosphate 1-dehydrogenase: g6pd, 119223332.
Step 2: D-Glucono-1,5-lactone 6-phosphate <=> 6-Phospho-D-gluconate. D-Glucono-1,5-lactone 6-phosphate + H2O <=> 6-Phospho-D-gluconate (R02035, EC 3.1.1.31). Catalysed by 6-phosphogluconolactonase: pgls (119220003).
Step 3: 6-Phospho-D-gluconate <=> D-Ribulose 5-phosphate. 6-Phospho-D-gluconate + NADP+ <=> D-Ribulose 5-phosphate + CO2 + NADPH + H+ (R01528, EC 1.1.1.44). Catalysed by 6-phosphogluconate dehydrogenase: pgd (119222830). Alternatively: 6-Phospho-D-gluconate + NAD+ <=> D-Ribulose 5-phosphate + CO2 + NADH + H+ (R10221, EC 1.1.1.343). Catalysed by 6-phosphogluconate dehydrogenase: pgd.
Step 4: D-Ribulose 5-phosphate <=> D-Xylulose 5-phosphate (R01529, EC 5.1.3.1). Catalysed by ribulose-phosphate 3-epimerase: rpe (119229260).
Step 5: From the product of step 3: D-Ribulose 5-phosphate <=> D-Ribose 5-phosphate. D-Ribose 5-phosphate <=> D-Ribulose 5-phosphate (R01056, EC 5.3.1.6). Catalysed by ribose 5-phosphate isomerase A: rpia (119228057).
Step 6: D-Ribose 5-phosphate + D-Xylulose 5-phosphate <=> Sedoheptulose 7-phosphate + D-Glyceraldehyde 3-phosphate. Sedoheptulose 7-phosphate + D-Glyceraldehyde 3-phosphate <=> D-Ribose 5-phosphate + D-Xylulose 5-phosphate (R01641, EC 2.2.1.1). Catalysed by transketolase: tktb (119222831), 119223483, 119229700.
Step 7: Sedoheptulose 7-phosphate + D-Glyceraldehyde 3-phosphate <=> D-Erythrose 4-phosphate + D-Fructose 6-phosphate (R08575, EC 2.2.1.2). Catalysed by transaldolase: taldo1 (119197241).
Step 8: D-Erythrose 4-phosphate + D-Xylulose 5-phosphate <=> D-Fructose 6-phosphate + D-Glyceraldehyde 3-phosphate. D-Fructose 6-phosphate + D-Glyceraldehyde 3-phosphate <=> D-Erythrose 4-phosphate + D-Xylulose 5-phosphate (R01067, EC 2.2.1.1). Catalysed by transketolase: tktb, 119223483, 119229700.
Step 9: D-Fructose 6-phosphate <=> alpha-D-Glucose 6-phosphate. alpha-D-Glucose 6-phosphate <=> D-Fructose 6-phosphate (R13199, EC 5.3.1.9). Catalysed by glucose-6-phosphate isomerase: gpia (119196390), gpib (119225749).
Step 10: alpha-D-Glucose 6-phosphate <=> beta-D-Glucose 6-phosphate (R02739, EC 5.3.1.9). Catalysed by glucose-6-phosphate isomerase: gpia, gpib.

## Reductive pentose phosphate cycle (Calvin cycle) (module M00165, partly present)
Step 1: CO2 + D-Ribulose 1,5-bisphosphate <=> 3-Phospho-D-glycerate. Reaction R00024. No gene is listed for this step.
Step 2: 3-Phospho-D-glycerate <=> 3-Phospho-D-glyceroyl phosphate. ATP + 3-Phospho-D-glycerate <=> ADP + 3-Phospho-D-glyceroyl phosphate (R01512, EC 2.7.2.3). Catalysed by phosphoglycerate kinase: pgk1 (119215159).
Step 3: 3-Phospho-D-glyceroyl phosphate <=> D-Glyceraldehyde 3-phosphate. D-Glyceraldehyde 3-phosphate + Orthophosphate + NAD+ <=> 3-Phospho-D-glyceroyl phosphate + NADH + H+ (R01061, EC 1.2.1.12). Catalysed by glyceraldehyde 3-phosphate dehydrogenase (phosphorylating): gapdh (119197282), 119218998.
Step 4: D-Glyceraldehyde 3-phosphate <=> Glycerone phosphate (R01015, EC 5.3.1.1). Catalysed by triosephosphate isomerase (TIM): tpi1b (119197274).
Step 5: D-Glyceraldehyde 3-phosphate + Glycerone phosphate <=> D-Fructose 1,6-bisphosphate. D-Fructose 1,6-bisphosphate <=> Glycerone phosphate + D-Glyceraldehyde 3-phosphate (R01068, EC 4.1.2.13). Catalysed by fructose-bisphosphate aldolase, class I: aldob (119210193), aldoab (119212657), aldocb (119215450), aldoca (119218769), 119219981.
Step 6: D-Fructose 1,6-bisphosphate <=> D-Fructose 6-phosphate. D-Fructose 1,6-bisphosphate + H2O <=> D-Fructose 6-phosphate + Orthophosphate (R00762, EC 3.1.3.11). Catalysed by fructose-1,6-bisphosphatase I: fbp1a (119224902), fbp2 (119224904), 119227055.
Step 7: D-Fructose 6-phosphate + D-Glyceraldehyde 3-phosphate <=> D-Erythrose 4-phosphate + D-Xylulose 5-phosphate. Reaction R01067 (tktb, 119223483, 119229700), as in step 8 of module M00004.
Step 8: D-Erythrose 4-phosphate + Glycerone phosphate <=> Sedoheptulose 1,7-bisphosphate. Sedoheptulose 1,7-bisphosphate <=> Glycerone phosphate + D-Erythrose 4-phosphate (R01829, EC 4.1.2.13). Catalysed by fructose-bisphosphate aldolase, class I: aldob, aldoab, aldocb, aldoca, 119219981.
Step 9: From the product of step 7: D-Erythrose 4-phosphate + D-Fructose 6-phosphate <=> Sedoheptulose 7-phosphate + D-Glyceraldehyde 3-phosphate. Reaction R08575 (taldo1), as in step 7 of module M00004.
Step 10: From the product of step 8: Sedoheptulose 1,7-bisphosphate <=> Sedoheptulose 7-phosphate. Reaction R01845. No gene is listed for this step.
Step 11: Sedoheptulose 7-phosphate + D-Glyceraldehyde 3-phosphate <=> D-Ribose 5-phosphate + D-Xylulose 5-phosphate. Reaction R01641 (tktb, 119223483, 119229700), as in step 6 of module M00004.
Step 12: D-Ribose 5-phosphate <=> D-Ribulose 5-phosphate. Reaction R01056 (rpia), as in step 5 of module M00004.
Step 13: From the product of step 11: D-Xylulose 5-phosphate <=> D-Ribulose 5-phosphate. Reaction R01529 (rpe), as in step 4 of module M00004.
Step 14: D-Ribulose 5-phosphate <=> D-Ribulose 1,5-bisphosphate. Reaction R01523. No gene is listed for this step.

## Further reactions
* Acetyl-CoA <=> Malonyl-CoA. ATP + Acetyl-CoA + HCO3- <=> ADP + Orthophosphate + Malonyl-CoA (R00742, EC 6.4.1.2). Catalysed by acetyl-CoA carboxylase / biotin carboxylase 2: acacb (119224780); acetyl-CoA carboxylase / biotin carboxylase 1: acaca (119215860).
* 3-Hydroxypropionyl-CoA <=> Propenoyl-CoA. 3-Hydroxypropionyl-CoA <=> Propenoyl-CoA + H2O (R03045, EC 4.2.1.17). Catalysed by enoyl-CoA hydratase: echs1 (119214324); enoyl-CoA hydratase / 3-hydroxyacyl-CoA dehydrogenase / 3,2-trans-enoyl-CoA isomerase: ehhadh (119228649); enoyl-CoA hydratase / long-chain 3-hydroxyacyl-CoA dehydrogenase: hadhab (119227720).
* Propanoyl-CoA <=> (S)-Methylmalonyl-CoA. ATP + Propanoyl-CoA + HCO3- <=> ADP + Orthophosphate + (S)-Methylmalonyl-CoA (R01859, EC 6.4.1.3). Catalysed by propionyl-CoA carboxylase alpha subunit: pcca (119213997); propionyl-CoA carboxylase beta subunit: pccb (119227464).
* (S)-Methylmalonyl-CoA <=> (R)-Methylmalonyl-CoA. (R)-Methylmalonyl-CoA <=> (S)-Methylmalonyl-CoA (R02765, EC 5.1.99.1). Catalysed by methylmalonyl-CoA/ethylmalonyl-CoA epimerase: mcee (119227358).
* (R)-Methylmalonyl-CoA <=> Succinyl-CoA (R00833, EC 5.4.99.2). Catalysed by methylmalonyl-CoA mutase: mmut (119194986).
* Succinate <=> Fumarate. Quinone + Succinate <=> Hydroquinone + Fumarate (R02164, EC 1.3.5.1). Catalysed by succinate dehydrogenase (ubiquinone) flavoprotein subunit: sdha (119197378); succinate dehydrogenase (ubiquinone) iron-sulfur subunit: 119221839, sdhb (119229633); succinate dehydrogenase (ubiquinone) cytochrome b560 subunit: sdhc (119207680); succinate dehydrogenase (ubiquinone) membrane anchor subunit: sdhdb (119209128).
* Fumarate <=> (S)-Malate. (S)-Malate <=> Fumarate + H2O (R01082, EC 4.2.1.2). Catalysed by fumarate hydratase, class II: fh (119216250).
* Crotonoyl-CoA <=> (S)-3-Hydroxybutanoyl-CoA. (S)-3-Hydroxybutanoyl-CoA <=> Crotonoyl-CoA + H2O (R03026, EC 4.2.1.17). Catalysed by enoyl-CoA hydratase: echs1; enoyl-CoA hydratase / 3-hydroxyacyl-CoA dehydrogenase / 3,2-trans-enoyl-CoA isomerase: ehhadh; enoyl-CoA hydratase / long-chain 3-hydroxyacyl-CoA dehydrogenase: hadhab.
* (S)-3-Hydroxybutanoyl-CoA <=> Acetoacetyl-CoA. (S)-3-Hydroxybutanoyl-CoA + NAD+ <=> Acetoacetyl-CoA + NADH + H+ (R01975, EC 1.1.1.35). Catalysed by 3-hydroxyacyl-CoA dehydrogenase: hadh (119217779); enoyl-CoA hydratase / 3-hydroxyacyl-CoA dehydrogenase / 3,2-trans-enoyl-CoA isomerase: ehhadh.
* Acetoacetyl-CoA <=> Acetyl-CoA. 2 Acetyl-CoA <=> CoA + Acetoacetyl-CoA (R00238, EC 2.3.1.9). Catalysed by acetyl-CoA C-acetyltransferase: acat2 (119194968), acat1 (119206981).
* Pyruvate <=> Oxaloacetate. ATP + Pyruvate + HCO3- <=> ADP + Orthophosphate + Oxaloacetate (R00344, EC 6.4.1.1). Catalysed by pyruvate carboxylase: pcxb (119221855).
* Oxaloacetate <=> (S)-Malate. (S)-Malate + NAD+ <=> Oxaloacetate + NADH + H+ (R00342, EC 1.1.1.37). Catalysed by malate dehydrogenase: mdh1ab (119214374), 119218000; malate dehydrogenase: mdh2 (119197152).
* 2-Oxoglutarate <=> Isocitrate. Isocitrate + NADP+ <=> 2-Oxoglutarate + CO2 + NADPH + H+ (R00267, EC 1.1.1.42). Catalysed by isocitrate dehydrogenase: idh2 (119195658), 119196071, idh1 (119228949).
* Isocitrate <=> cis-Aconitate. Isocitrate <=> cis-Aconitate + H2O (R01900, EC 4.2.1.3). Catalysed by aconitate hydratase: aco2 (119213275), 119220655, aco1 (119222215).
* cis-Aconitate <=> Citrate. Citrate <=> cis-Aconitate + H2O (R01325, EC 4.2.1.3). Catalysed by aconitate hydratase: aco2, 119220655, aco1.
* Citrate <=> Acetyl-CoA. ATP + Citrate + CoA <=> ADP + Orthophosphate + Acetyl-CoA + Oxaloacetate (R00352, EC 2.3.3.8). Catalysed by ATP citrate (pro-S)-lyase: aclyb (119212752), aclya (119219987).
* (2S)-Ethylmalonyl-CoA <=> (2R)-Ethylmalonyl-CoA (R09979, EC 5.1.99.1). Catalysed by methylmalonyl-CoA/ethylmalonyl-CoA epimerase: mcee.
* Oxaloacetate + Acetyl-CoA <=> Citrate. Citrate + CoA <=> Acetyl-CoA + H2O + Oxaloacetate (R00351, EC 2.3.3.1). Catalysed by citrate synthase: cs (119223313).
* Isocitrate <=> Oxalosuccinate. Isocitrate + NADP+ <=> Oxalosuccinate + NADPH + H+ (R01899, EC 1.1.1.42). Catalysed by isocitrate dehydrogenase: idh2, 119196071, idh1.
* Oxalosuccinate <=> 2-Oxoglutarate. Oxalosuccinate <=> 2-Oxoglutarate + CO2 (R00268, EC 1.1.1.42). Catalysed by isocitrate dehydrogenase: idh2, 119196071, idh1.
* 2-Oxoglutarate <=> L-Glutamate. L-Glutamate + NADP+ + H2O <=> 2-Oxoglutarate + Ammonia + NADPH + H+ (R00248, EC 1.4.1.3). Catalysed by glutamate dehydrogenase (NAD(P)+): glud1b (119212761), 119213933.
* Glutaryl-CoA <=> Crotonoyl-CoA. Glutaryl-CoA + Electron-transferring flavoprotein <=> Crotonoyl-CoA + Reduced electron-transferring flavoprotein + CO2 (R02488, EC 1.3.8.6). Catalysed by glutaryl-CoA dehydrogenase: gcdha (119217729), gcdhb (119219881).
* L-2-Aminoadipate <=> 2-Oxoadipate. L-2-Aminoadipate + 2-Oxoglutarate <=> 2-Oxoadipate + L-Glutamate (R01939, EC 2.6.1.39). Catalysed by kynurenine/2-aminoadipate aminotransferase: aadat (119222303).
* Glycine <=> L-Serine. 5,10-Methylenetetrahydrofolate + Glycine + H2O <=> Tetrahydrofolate + L-Serine (R00945, EC 2.1.2.1). Catalysed by glycine hydroxymethyltransferase: shmt2 (119229844).
* L-Serine <=> Hydroxypyruvate. L-Serine + Glyoxylate <=> Hydroxypyruvate + Glycine (R00588, EC 2.6.1.45). Catalysed by alanine-glyoxylate transaminase / serine-glyoxylate transaminase / serine-pyruvate transaminase: agxtb (119209223), agxta (119217007).
* Hydroxypyruvate <=> D-Glycerate. D-Glycerate + NAD+ <=> Hydroxypyruvate + NADH + H+ (R01388, EC 1.1.1.81). Catalysed by glyoxylate/hydroxypyruvate reductase: grhpra (119210918), grhprb (119217431).
* D-Glycerate <=> 2-Phospho-D-glycerate. D-Glycerate + ATP <=> 2-Phospho-D-glycerate + ADP (R08572, EC 2.7.1.165). Catalysed by glycerate 2-kinase: glyctk (119229860).
* 2-Phospho-D-glycerate <=> Phosphoenolpyruvate. 2-Phospho-D-glycerate <=> Phosphoenolpyruvate + H2O (R00658, EC 4.2.1.11). Catalysed by enolase 1/2/3: 119197237, eno1a (119199457), 119218975, eno3 (119221738), eno1b (119229840).
* 5-Carboxy-2-pentenoyl-CoA <=> (3S)-3-Hydroxyadipyl-CoA. 5-Carboxy-2-pentenoyl-CoA + H2O <=> (3S)-3-Hydroxyadipyl-CoA (R06942, EC 4.2.1.17). Catalysed by enoyl-CoA hydratase: echs1; enoyl-CoA hydratase / 3-hydroxyacyl-CoA dehydrogenase / 3,2-trans-enoyl-CoA isomerase: ehhadh; enoyl-CoA hydratase / long-chain 3-hydroxyacyl-CoA dehydrogenase: hadhab.
* (3S)-3-Hydroxyadipyl-CoA <=> 3-Oxoadipyl-CoA. (3S)-3-Hydroxyadipyl-CoA + NAD+ <=> 3-Oxoadipyl-CoA + NADH + H+ (R06941, EC 1.1.1.35). Catalysed by 3-hydroxyacyl-CoA dehydrogenase: hadh; enoyl-CoA hydratase / 3-hydroxyacyl-CoA dehydrogenase / 3,2-trans-enoyl-CoA isomerase: ehhadh.
* Oxaloacetate <=> L-Aspartate. L-Aspartate + 2-Oxoglutarate <=> Oxaloacetate + L-Glutamate (R00355, EC 2.6.1.1). Catalysed by aspartate aminotransferase, cytoplasmic: got1 (119214194), 119218019, got1l1 (119224573); aspartate aminotransferase, mitochondrial: 119229772.
* Pyruvate <=> L-Alanine. L-Alanine + 2-Oxoglutarate <=> Pyruvate + L-Glutamate (R00258, EC 2.6.1.2). Catalysed by alanine transaminase: si:ch211-217a12.1 (119198412), 119205966, gpt (119209789), 119216614, gpt2 (119225310).
* Acetate <=> Acetyl-CoA. ATP + Acetate + CoA <=> AMP + Diphosphate + Acetyl-CoA (R00235, EC 6.2.1.1). Catalysed by acetyl-CoA synthetase: 119194791, 119199465, acss2l (119209607), acss1 (119214542), acss2 (119222281).
* Formate + Tetrahydrofolate <=> 10-Formyltetrahydrofolate. Tetrahydrofolate + Formate + ATP <=> ADP + Orthophosphate + 10-Formyltetrahydrofolate (R00943, EC 6.3.4.3). Catalysed by methylenetetrahydrofolate dehydrogenase (NADP+) / methenyltetrahydrofolate cyclohydrolase / formyltetrahydrofolate synthetase: mthfd1b (119227835).
* 10-Formyltetrahydrofolate <=> 5,10-Methenyltetrahydrofolate. 5,10-Methenyltetrahydrofolate + H2O <=> 10-Formyltetrahydrofolate + H+ (R01655, EC 3.5.4.9). Catalysed by methylenetetrahydrofolate dehydrogenase (NADP+) / methenyltetrahydrofolate cyclohydrolase / formyltetrahydrofolate synthetase: mthfd1b.
* 5,10-Methenyltetrahydrofolate <=> 5,10-Methylenetetrahydrofolate. 5,10-Methylenetetrahydrofolate + NADP+ <=> 5,10-Methenyltetrahydrofolate + NADPH (R01220, EC 1.5.1.5). Catalysed by methylenetetrahydrofolate dehydrogenase (NADP+) / methenyltetrahydrofolate cyclohydrolase / formyltetrahydrofolate synthetase: mthfd1b.
* (2R)-3-Sulfolactate <=> 3-Sulfopyruvate. (2R)-3-Sulfolactate + NAD+ <=> 3-Sulfopyruvate + NADH + H+ (R07136, EC 1.1.1.37). Catalysed by malate dehydrogenase: mdh1ab, 119218000; malate dehydrogenase: mdh2.
* 3-Oxopropanoate <=> Acetyl-CoA. 3-Oxopropanoate + CoA + NAD+ <=> Acetyl-CoA + CO2 + NADH + H+ (R00705, EC 1.2.1.18, 1.2.1.27). Catalysed by malonate-semialdehyde dehydrogenase (acetylating) / methylmalonate-semialdehyde dehydrogenase: aldh6a1 (119194565).
* 3-Oxopropanoate <=> Acetyl-CoA. 3-Oxopropanoate + CoA + NADP+ <=> Acetyl-CoA + CO2 + NADPH + H+ (R00706, EC 1.2.1.18). Catalysed by malonate-semialdehyde dehydrogenase (acetylating) / methylmalonate-semialdehyde dehydrogenase: aldh6a1.
* Glycerone <=> Glycerone phosphate. ATP + Glycerone <=> ADP + Glycerone phosphate (R01011, EC 2.7.1.29). Catalysed by triose/dihydroxyacetone kinase / FAD-AMP lyase (cyclizing): tkfc (119222924).
* D-Fructose 6-phosphate <=> D-Fructose 1,6-bisphosphate. ATP + D-Fructose 6-phosphate <=> ADP + D-Fructose 1,6-bisphosphate (R00756, EC 2.7.1.11). Catalysed by 6-phosphofructokinase 1: pfkmb (119194308), pfkpa (119198607), 119209679, pfkma (119222351), pfkla (119228672).
* (S)-Malate <=> Pyruvate + CO2. (S)-Malate + NADP+ <=> Pyruvate + CO2 + NADPH + H+ (R00216, EC 1.1.1.40). Catalysed by malate dehydrogenase (oxaloacetate-decarboxylating)(NADP+): me1 (119197856), me3 (119229153).
* Sulfate <=> Adenylyl sulfate. ATP + Sulfate <=> Diphosphate + Adenylyl sulfate (R00529, EC 2.7.7.4). Catalysed by 3'-phosphoadenosine 5'-phosphosulfate synthase: 119213977, papss1 (119218162).
* Adenylyl sulfate <=> 3'-Phosphoadenylyl sulfate. ATP + Adenylyl sulfate <=> ADP + 3'-Phosphoadenylyl sulfate (R00509, EC 2.7.1.25). Catalysed by 3'-phosphoadenosine 5'-phosphosulfate synthase: 119213977, papss1.
* Acetaldehyde <=> Acetate. Acetaldehyde + NAD+ + H2O <=> Acetate + NADH + H+ (R00710, EC 1.2.1.3). Catalysed by aldehyde dehydrogenase (NAD+): 119197682, aldh3a2b (119215523), 119218555, aldh16a1 (119220989), 119221571; aldehyde dehydrogenase family 9 member A1: aldh9a1b (119209085), aldh9a1a.1 (119216616); aldehyde dehydrogenase family 7 member A1: aldh7a1 (119216332).
* Acetaldehyde <=> Acetate. Acetaldehyde + NADP+ + H2O <=> Acetate + NADPH + H+ (R00711, EC 1.2.1.5). Catalysed by aldehyde dehydrogenase (NAD(P)+): aldh3b1 (119220273), aldh3b4 (119225255).
* Ethylene oxide <=> Ethylene glycol. Ethylene oxide + H2O <=> Ethylene glycol (R05842, EC 3.3.2.10). Catalysed by soluble epoxide hydrolase / lipid-phosphate phosphatase: ephx2 (119220354).
* Glycolate <=> Glyoxylate. Glycolate + NADP+ <=> Glyoxylate + NADPH + H+ (R00465, EC 1.1.1.79). Catalysed by glyoxylate/hydroxypyruvate reductase: grhpra, grhprb.
* Glycolate <=> Glyoxylate. Glycolate + Oxygen <=> Glyoxylate + Hydrogen peroxide (R00475, EC 1.1.3.15). Catalysed by (S)-2-hydroxy-acid oxidase: hao1 (119219872), hao2 (119228952).
* Succinate <=> Succinyl-CoA. ITP + Succinate + CoA <=> IDP + Orthophosphate + Succinyl-CoA (R00727, EC 6.2.1.4). Catalysed by succinyl-CoA synthetase alpha subunit: suclg1 (119218171); succinyl-CoA synthetase beta subunit: sucla2 (119228819), suclg2 (119229505).
* Fumarate + Acetoacetate <=> 4-Fumarylacetoacetate. Acetoacetate + Fumarate <=> 4-Fumarylacetoacetate + H2O (R01364, EC 3.7.1.2). Catalysed by fumarylacetoacetase: fah (119225102).
* Pyruvate <=> Phosphoenolpyruvate. ATP + Pyruvate <=> ADP + Phosphoenolpyruvate (R00200, EC 2.7.1.40). Catalysed by pyruvate kinase: pkmb (119195793), pklr (119198100), pkma (119226412).
* Pyruvate <=> Acetyl-CoA. Pyruvate + CoA + NAD+ <=> Acetyl-CoA + CO2 + NADH + H+ (R00209, EC 1.2.1.104). Catalysed by pyruvate dehydrogenase E1 component subunit alpha: pdha1b (119198992), pdha1a (119215075); pyruvate dehydrogenase E1 component subunit beta: pdhb (119230213); dihydrolipoyl dehydrogenase: dldh (119196422); pyruvate dehydrogenase E2 component (dihydrolipoyllysine-residue acetyltransferase): dlat (119215505).
* Succinate semialdehyde <=> Succinate. Succinate semialdehyde + NAD+ + H2O <=> Succinate + NADH + H+ (R00713, EC 1.2.1.24). Catalysed by succinate-semialdehyde dehydrogenase: aldh5a1 (119197655).
* Oxaloacetate <=> Phosphoenolpyruvate. GTP + Oxaloacetate <=> GDP + Phosphoenolpyruvate + CO2 (R00431, EC 4.1.1.32). Catalysed by phosphoenolpyruvate carboxykinase (GTP): pck1 (119194038), pck2 (119198660).
* Oxaloacetate <=> Phosphoenolpyruvate. ITP + Oxaloacetate <=> IDP + Phosphoenolpyruvate + CO2 (R00726, EC 4.1.1.32). Catalysed by phosphoenolpyruvate carboxykinase (GTP): pck1, pck2.
* L-Glutamate <=> 2-Oxoglutarate. L-Glutamate + NAD+ + H2O <=> 2-Oxoglutarate + Ammonia + NADH + H+ (R00243, EC 1.4.1.3). Catalysed by glutamate dehydrogenase (NAD(P)+): glud1b, 119213933.
